Path2Models BMID000000140431: Valine, leucine and isoleucine biosynthesis
Organism: Hydrogenobaculum sp. SN
23 reactions and 10 genes.
The model assigns no subsystems; reactions are grouped by the KEGG pathway of their KEGG reaction, so a group may be only a fragment of its pathway. Arrows are two-way because the pipeline did not curate directions.

1. R03898, EC 4.2.1.35
   H2O + citraconate(2-) ⇌ D-erythro-3-methylmalate(2-)  (intracellular)
   Genes: HydSN_0443 or HydSN_0518

2. (2R,3S)-3-methylmalate:NAD+ oxidoreductase, EC 1.1.1.85, 1.1.1.n5
   NADH(2-) + CO(2) + 2-oxobutanoate ⇌ D-erythro-3-methylmalate(2-) + NAD(+)  (intracellular)
   Genes: HydSN_1280

3. 3-Isopropylmalate:NAD+ oxidoreductase, EC 1.1.1.85
   H(+) + NADH(2-) + (2S)-2-isopropyl-3-oxosuccinate(2-) ⇌ NAD(+) + (2R,3S)-3-isopropylmalate(2-)  (intracellular)
   Genes: HydSN_1280

4. 3-Isopropylmalate hydro-lyase, EC 4.2.1.33
   (2R,3S)-3-isopropylmalate(2-) ⇌ 2-isopropylmaleate(2-) + H2O  (intracellular)
   Genes: HydSN_0443 or HydSN_0518

5. 2-Isopropylmalate hydro-lyase, EC 4.2.1.33
   (2S)-2-isopropylmalate(2-) ⇌ 2-isopropylmaleate(2-) + H2O  (intracellular)
   Genes: HydSN_0443 or HydSN_0518

6. L-leucine:NAD+ oxidoreductase (deaminating), EC 1.4.1.9
   H(+) + NADH(2-) + NH4(+) + 4-methyl-2-oxopentanoate ⇌ L-leucine zwitterion + H2O + NAD(+)  (intracellular)
   Genes: HydSN_1385

7. L-Leucine:2-oxoglutarate aminotransferase, EC 2.6.1.42, 2.6.1.6, 2.6.1.67
   4-methyl-2-oxopentanoate + L-glutamate ⇌ L-leucine zwitterion + 2-oxoglutarate  (intracellular)
   Genes: HydSN_1385

8. L-Valine:2-oxoglutarate aminotransferase, EC 2.6.1.42, 2.6.1.6
   3-methyl-2-oxobutanoate + L-glutamate ⇌ L-valine zwitterion + 2-oxoglutarate  (intracellular)
   Genes: HydSN_1385

9. L-Isoleucine:2-oxoglutarate aminotransferase, EC 2.6.1.42, 2.6.1.67
   2-oxoglutarate + L-isoleucine zwitterion ⇌ (S)-3-methyl-2-oxovalerate + L-glutamate  (intracellular)
   Genes: HydSN_1385

10. (R)-2,3-Dihydroxy-3-methylpentanoate hydro-lyase, EC 4.2.1.9
   H2O + (S)-3-methyl-2-oxovalerate ⇌ (2R,3R)-2,3-dihydroxy-3-methylpentanoate  (intracellular)
   Genes: HydSN_0225

11. (R)-2,3-Dihydroxy-3-methylpentanoate:NADP+ oxidoreductase (isomerizing), EC 1.1.1.86
   H(+) + (R)-3-hydroxy-3-methyl-2-oxopentanoate + NADPH ⇌ (2R,3R)-2,3-dihydroxy-3-methylpentanoate + NADP(+)  (intracellular)
   Genes: HydSN_0069

12. (R)-2,3-Dihydroxy-3-methylbutanoate:NADP+ oxidoreductase (isomerizing), EC 1.1.1.86
   H(+) + 3-hydroxy-3-methyl-2-oxobutanoate + NADPH ⇌ NADP(+) + 2,3-dihydroxy-3-methylbutanoate  (intracellular)
   Genes: HydSN_0069

13. 2,3-Dihydroxy-3-methylbutanoate hydro-lyase, EC 4.2.1.9
   2,3-dihydroxy-3-methylbutanoate ⇌ H2O + 3-methyl-2-oxobutanoate  (intracellular)
   Genes: HydSN_0225

14. acetyl-CoA:3-methyl-2-oxobutanoate C-acetyltransferase (thioester-hydrolysing, carboxymethyl-forming), EC 2.3.3.13, 4.1.3.12
   H2O + acetyl-CoA(4-) + 3-methyl-2-oxobutanoate ⇌ H(+) + CoA + (2S)-2-isopropylmalate(2-)  (intracellular)
   Genes: HydSN_1212 or HydSN_1232

15. L-Valine:pyruvate aminotransferase, EC 2.6.1.66
   3-methyl-2-oxobutanoate + L-alanine zwitterion ⇌ L-valine zwitterion + pyruvate  (intracellular)
   Genes: HydSN_1385

16. pyruvate:2-oxobutanoate acetaldehydetransferase (decarboxylating), EC 2.2.1.6, 4.1.3.18
   H(+) + 2-oxobutanoate + pyruvate ⇌ (S)-2-hydroxy-2-ethyl-3-oxobutanoate + CO(2)  (intracellular)
   Genes: HydSN_1230 or HydSN_1231

17. (S)-2-Aceto-2-hydroxybutanoate:NADP+ oxidoreductase (isomerizing), EC 1.1.1.86, 5.4.99.3
   (S)-2-hydroxy-2-ethyl-3-oxobutanoate ⇌ (R)-3-hydroxy-3-methyl-2-oxopentanoate  (intracellular)
   Genes: HydSN_0069

18. pyruvate:pyruvate acetaldehydetransferase (decarboxylating), EC 2.2.1.6, 4.1.3.18
   H(+) + 2 pyruvate ⇌ CO(2) + 2-acetyllactate  (intracellular)
   Genes: HydSN_1230 or HydSN_1231

19. 2-Acetolactate methylmutase, EC 1.1.1.86, 5.4.99.3
   3-hydroxy-3-methyl-2-oxobutanoate ⇌ 2-acetyllactate  (intracellular)
   Genes: HydSN_0069

20. R01652, EC 1.1.1.85
   H(+) + (2S)-2-isopropyl-3-oxosuccinate(2-) ⇌ CO(2) + 4-methyl-2-oxopentanoate  (intracellular)
   Genes: HydSN_1280

21. L-Valine:NAD+ oxidoreductase(deaminating), EC 1.4.1.23, 1.4.1.9
   H(+) + NADH(2-) + NH4(+) + 3-methyl-2-oxobutanoate ⇌ L-valine zwitterion + H2O + NAD(+)  (intracellular)
   Genes: HydSN_1385

22. L-Isoleucine:NAD+ oxidoreductase(deaminating), EC 1.4.1.9
   H2O + L-isoleucine zwitterion + NAD(+) ⇌ H(+) + NADH(2-) + NH4(+) + (S)-3-methyl-2-oxovalerate  (intracellular)
   Genes: HydSN_1385

23. (R)-2-Methylmalate hydro-lyase, EC 4.2.1.35
   H2O + citraconate(2-) ⇌ D-citramalate(2-)  (intracellular)
   Genes: HydSN_0443 or HydSN_0518